Geraniol degradation in Escherichia coli 174750
Subsystem of AGORA2 Escherichia coli 174750, a genome-scale metabolic model of Escherichia coli 174750, version 2.01. It holds 4 reactions and 8 genes.

reaction | equation | compartment | EC | gene rule | PMID
geranyl-diphosphate diphosphate-lyase [(3R)-linalool-forming] | Geranyl diphosphate + H2O ⇌ (3R)-Linalool + Diphosphate | cytosol | - | WP_000424181.1 or EC174750_RS17400 | -
geranial:NAD+ oxidoreductase | H2O + NAD+ + trans-Citral ⇌ Geranic acid + 2 H+ + NADH | cytosol | - | EC174750_RS05030 or WP_000799956.1 | -
3-hydroxy-5-methylhex-4-enoyl-CoA:NAD+ oxidoreductase | 3-Hydroxy-5-methylhex-4-enoyl-CoA + NAD+ ⇌ 5-Methyl-3-oxo-4-hexenoyl-CoA + H+ + NADH | cytosol | - | EC174750_RS02150 or EC174750_RS10820 | -
3-hydroxy-3-(4-methylpent-3-en-1-yl)glutaryl-CoA acetate-lyase | 3-Hydroxy-3-(4-methylpent-3-en-1-yl)glutaryl-CoA ⇌ 7-Methyl-3-oxo-6-octenoyl-CoA + Acetate | cytosol | - | WP_000224714.1 or EC174750_RS06025 | -